AGORA2 Campylobacter jejuni subsp jejuni CG8486: Aminosugar metabolism
Organism: Campylobacter jejuni subsp jejuni CG8486
8 reactions and 9 genes.

1. Glutamine-Fructose-6-Phosphate Transaminase, EC 2.6.1.16
   D-Fructose 6-phosphate + L-glutamine → D-Glucosamine 6-phosphate + L-glutamate  (cytosol)
   Genes: 398000.3.1474.peg

2. UDP-N-Acetylglucosamine Diphosphorylase, EC 2.7.7.23
   N-Acetyl-D-glucosamine 1-phosphate + H+ + UTP → Diphosphate + UDP-N-acetyl-alpha-D-glucosamine(2-)  (cytosol)
   Genes: 398000.3.1179_5_4.peg

3. UDP-N-acetylglucosamine 2-epimerase, EC 5.1.3.14
   UDP-N-acetyl-alpha-D-glucosamine(2-) ⇌ UDP-N-acetyl-D-mannosamine  (cytosol)
   Genes: Cj8486_1180 or Cj8486_1370

4. UDP-N-acetyl-D-glucosamine 2-epimerase (Hydrolysis), EC 3.2.1.183, 5.1.3.14, 5.1.3.7
   H2O + UDP-N-acetyl-alpha-D-glucosamine(2-) ⇌ N-acetyl-D-mannosamine + H+ + UDP  (cytosol)
   Genes: Cj8486_1370 or Cj8486_1180

5. N-acetylneuraminate synthase, EC 2.5.1.56, 4.1.3.19
   N-acetyl-D-mannosamine + H2O + Phosphoenolpyruvate → N-acetylneuraminate + phosphate  (cytosol)
   Genes: Cj8486_1179

6. UDP-N-Acetylglucosamine 4-Epimerase, EC 5.1.3.7
   UDP-N-acetyl-alpha-D-glucosamine(2-) ⇌ UDP-N-acetyl-D-galactosamine(2-)  (cytosol)
   Genes: Cj8486_1170c or Cj8486_1468c

7. UDP-N-acetylglucosamine acyltransferase, EC 2.3.1.129
   (R)-3-Hydroxytetradecanoyl-[acyl-carrier protein] + UDP-N-acetyl-alpha-D-glucosamine(2-) ⇌ acyl carrier protein + UDP-3-O-(3-hydroxytetradecanoyl)-N-acetylglucosamine  (cytosol)
   Genes: Cj8486_0257

8. UDP-N-acetylglucosamine 1-carboxyvinyltransferase (EC 2.5.1.7)
   Phosphoenolpyruvate + UDP-N-acetyl-alpha-D-glucosamine(2-) ⇌ phosphate + UDP-N-acetyl-3-O-(1-carboxyvinyl)-D-glucosamine  (cytosol)
   Genes: Cj8486_0878c